A KEGG organism pathway
Organism: Rhodococcus sp. DMU1 (Prokaryotes > Bacteria > Actinomycetota > Rhodococcus)
Projected from a reference pathway through KEGG orthologs, so not all of it need apply to this organism.
Only part of this genome's gene assignments is listed here.

Genes:
* HFP48_18245: NADP-dependent isocitrate dehydrogenase [K00031; EC 1.1.1.42]
* HFP48_31135: NADP-dependent isocitrate dehydrogenase [K00031; EC 1.1.1.42]
* HFP48_02220: CoA transferase [K01796; EC 5.1.99.4]
* HFP48_30245: CoA transferase [K01796; EC 5.1.99.4]
* HFP48_00605: long-chain fatty acid--CoA ligase [K01897; EC 6.2.1.3]
* HFP48_12140: long-chain fatty acid--CoA ligase [K01897; EC 6.2.1.3]
* nudC (HFP48_17455): NAD+ diphosphatase [K03426; EC 3.6.1.22]

The pathway described above: Peroxisome - Rhodococcus sp. DMU1
KEGG pathway rhdm04146
Class: Cellular Processes > Transport and catabolism
